Transport in Saccharomyces cerevisiae S288C (part 9 of 40)
Subsystem of modelSCE_BGL (edkerk/pcSecYeastSpecies), a genome-scale metabolic model of Saccharomyces cerevisiae S288C. It holds 9744 reactions and 290 genes.
The model file names no subsystems; reactions are grouped by the subsystem or pathway that their identifiers have in BiGG, VMH, KEGG or MetaCyc, so a group may be only a fragment of its pathway.

1699. r_0529_fwd_complex_formation
   2 YDR454C_folding [nucleus] -> r_0529_fwd_complex [cytoplasm]

1700. r_0529_rvs_complex_formation
   2 YDR454C_folding [nucleus] -> r_0529_rvs_complex [cytoplasm]

1701. r_0530_1_complex_formation
   YER141W_folding [mitochondrion] -> r_0530_1_complex [cytoplasm]

1702. r_0530_2_complex_formation
   YPL252C_folding [mitochondrion] + YDR376W_folding [mitochondrion] -> r_0530_2_complex [cytoplasm]

1703. r_0531_complex_formation
   YPL172C_folding [mitochondrion] -> r_0531_complex [cytoplasm]

1704. r_0532_complex_formation
   YML110C_folding [mitochondrion] + YDR204W_folding [mitochondrion] + YGL119W_folding [mitochondrion] + YGR255C_folding [mitochondrion] + YLR201C_folding [mitochondrion] + YOL096C_folding [mitochondrion] + YOR125C_folding [mitochondrion] -> r_0532_complex [cytoplasm]

1705. r_0533_3_complex_formation
   YGL253W_folding [nucleus] -> r_0533_3_complex [cytoplasm]

1706. r_0534_4_complex_formation
   YGL253W_folding [nucleus] -> r_0534_4_complex [cytoplasm]

1707. r_0535_3_complex_formation
   YGL253W_folding [nucleus] -> r_0535_3_complex [cytoplasm]

1708. r_0541_complex_formation
   2 YBR034C_folding [nucleus] -> r_0541_complex [cytoplasm]

1709. r_0542_1_fwd_complex_formation
   YJL200C_folding [mitochondrion] -> r_0542_1_fwd_complex [cytoplasm]

1710. r_0542_1_rvs_complex_formation
   YJL200C_folding [mitochondrion] -> r_0542_1_rvs_complex [cytoplasm]

1711. r_0542_2_fwd_complex_formation
   YDR234W_folding [mitochondrion] -> r_0542_2_fwd_complex [cytoplasm]

1712. r_0542_2_rvs_complex_formation
   YDR234W_folding [mitochondrion] -> r_0542_2_rvs_complex [cytoplasm]

1713. r_0543_1_complex_formation
   YDL131W_folding [mitochondrion] -> r_0543_1_complex [cytoplasm]

1714. r_0545_complex_formation
   YIL094C_folding [mitochondrion] -> r_0545_complex [cytoplasm]

1715. r_0546_complex_formation
   2 YJR139C_folding [nucleus] -> r_0546_complex [cytoplasm]

1716. r_0547_complex_formation
   2 YJR139C_folding [nucleus] -> r_0547_complex [cytoplasm]

1717. r_0554_complex_formation
   YOR040W_folding [mitochondrion] -> r_0554_complex [cytoplasm]

1718. r_0555_complex_formation
   YNR041C_folding [mitochondrion] -> r_0555_complex [cytoplasm]

1719. r_0557_complex_formation
   YDL205C_folding [nucleus] -> r_0557_complex [cytoplasm]

1720. r_0559_complex_formation
   YML126C_folding [nucleus] -> r_0559_complex [cytoplasm]

1721. r_0560_complex_formation
   YML126C_folding [nucleus] -> r_0560_complex [cytoplasm]

1722. r_0569_complex_formation
   YMR267W_folding [mitochondrion] -> r_0569_complex [cytoplasm]

1723. r_0571_complex_formation
   YDR315C_folding [nucleus] -> r_0571_complex [cytoplasm]

1724. r_0572_complex_formation
   YDR173C_folding [nucleus] -> r_0572_complex [cytoplasm]

1725. r_0573_complex_formation
   YDR173C_folding [nucleus] -> r_0573_complex [cytoplasm]

1726. r_0574_complex_formation
   YDR173C_folding [nucleus] -> r_0574_complex [cytoplasm]

1727. r_0575_complex_formation
   YDR173C_folding [nucleus] -> r_0575_complex [cytoplasm]

1728. r_0658_complex_formation
   4 YNL037C_folding [mitochondrion] + 4 YOR136W_folding [mitochondrion] -> r_0658_complex [cytoplasm]

1729. r_0664_fwd_complex_formation
   YHR208W_folding [mitochondrion] -> r_0664_fwd_complex [cytoplasm]

1730. r_0664_rvs_complex_formation
   YHR208W_folding [mitochondrion] -> r_0664_rvs_complex [cytoplasm]

1731. r_0666_complex_formation
   YPL040C_folding [mitochondrion] -> r_0666_complex [cytoplasm]

1732. r_0668_fwd_complex_formation
   YGR244C_folding [mitochondrion] + YOR142W_folding [mitochondrion] -> r_0668_fwd_complex [cytoplasm]

1733. r_0668_rvs_complex_formation
   YGR244C_folding [mitochondrion] + YOR142W_folding [mitochondrion] -> r_0668_rvs_complex [cytoplasm]

1734. r_0669_complex_formation
   YLR355C_folding [mitochondrion] -> r_0669_complex [cytoplasm]

1735. r_0671_complex_formation
   YBL098W_folding [mitochondrion] -> r_0671_complex [cytoplasm]

1736. r_0672_fwd_complex_formation
   6 YHR037W_folding [mitochondrion] -> r_0672_fwd_complex [cytoplasm]

1737. r_0672_rvs_complex_formation
   6 YHR037W_folding [mitochondrion] -> r_0672_rvs_complex [cytoplasm]

1738. r_0673_fwd_complex_formation
   6 YHR037W_folding [mitochondrion] -> r_0673_fwd_complex [cytoplasm]

1739. r_0673_rvs_complex_formation
   6 YHR037W_folding [mitochondrion] -> r_0673_rvs_complex [cytoplasm]

1740. r_0674_fwd_complex_formation
   YLR089C_folding [mitochondrion] -> r_0674_fwd_complex [cytoplasm]

1741. r_0674_rvs_complex_formation
   YLR089C_folding [mitochondrion] -> r_0674_rvs_complex [cytoplasm]

1742. r_0676_fwd_complex_formation
   4 YMR226C_folding [nucleus] -> r_0676_fwd_complex [cytoplasm]

1743. r_0676_rvs_complex_formation
   4 YMR226C_folding [nucleus] -> r_0676_rvs_complex [cytoplasm]

1744. r_0682_complex_formation
   YKL106W_folding [mitochondrion] -> r_0682_complex [cytoplasm]

1745. r_0689_complex_formation
   YCL064C_folding [mitochondrion] -> r_0689_complex [cytoplasm]

1746. r_0690_complex_formation
   4 YMR226C_folding [nucleus] -> r_0690_complex [cytoplasm]

1747. r_0692_complex_formation
   YCL064C_folding [mitochondrion] -> r_0692_complex [cytoplasm]

1748. r_0693_complex_formation
   YER086W_folding [mitochondrion] -> r_0693_complex [cytoplasm]

1749. r_0697_complex_formation
   YML004C_folding [nucleus] -> r_0697_complex [cytoplasm]

1750. r_0698_complex_formation
   YHR072W_folding [endoplasmic reticulum] -> r_0698_complex [cytoplasm]

1751. r_0700_fwd_complex_formation
   YHR208W_folding [mitochondrion] -> r_0700_fwd_complex [cytoplasm]

1752. r_0700_rvs_complex_formation
   YHR208W_folding [mitochondrion] -> r_0700_rvs_complex [cytoplasm]

1753. r_0702_complex_formation
   YLR382C_folding [mitochondrion] -> r_0702_complex [cytoplasm]

1754. r_0712_complex_formation
   YNL073W_folding [mitochondrion] -> r_0712_complex [cytoplasm]

1755. r_0713_fwd_complex_formation
   YKL085W_folding [mitochondrion] -> r_0713_fwd_complex [cytoplasm]

1756. r_0713_rvs_complex_formation
   YKL085W_folding [mitochondrion] -> r_0713_rvs_complex [cytoplasm]

1757. r_0715_fwd_complex_formation
   2 YDL078C_folding [peroxisome] -> r_0715_fwd_complex [cytoplasm]

1758. r_0715_rvs_complex_formation
   2 YDL078C_folding [peroxisome] -> r_0715_rvs_complex [cytoplasm]

1759. r_0718_complex_formation
   YKL029C_folding [mitochondrion] -> r_0718_complex [cytoplasm]

1760. r_0719_complex_formation
   YKL029C_folding [mitochondrion] -> r_0719_complex [cytoplasm]

1761. r_0721_fwd_complex_formation
   YKL192C_folding [mitochondrion] + YOR221C_folding [mitochondrion] -> r_0721_fwd_complex [cytoplasm]

1762. r_0721_rvs_complex_formation
   YKL192C_folding [mitochondrion] + YOR221C_folding [mitochondrion] -> r_0721_rvs_complex [cytoplasm]

1763. r_0724_fwd_complex_formation
   YBR084W_folding [mitochondrion] -> r_0724_fwd_complex [cytoplasm]

1764. r_0724_rvs_complex_formation
   YBR084W_folding [mitochondrion] -> r_0724_rvs_complex [cytoplasm]

1765. r_0728_complex_formation
   YBL013W_folding [mitochondrion] -> r_0728_complex [cytoplasm]

1766. r_0730_complex_formation
   YGR171C_folding [mitochondrion] -> r_0730_complex [cytoplasm]

1767. r_0733_fwd_complex_formation
   YBR084W_folding [mitochondrion] -> r_0733_fwd_complex [cytoplasm]

1768. r_0733_rvs_complex_formation
   YBR084W_folding [mitochondrion] -> r_0733_rvs_complex [cytoplasm]

1769. r_0734_complex_formation
   YPR006C_folding [mitochondrion] -> r_0734_complex [cytoplasm]

1770. r_0759_complex_formation
   4 YER069W_folding [mitochondrion] -> r_0759_complex [cytoplasm]

1771. r_0760_fwd_complex_formation
   2 YFL017C_folding [nucleus] -> r_0760_fwd_complex [cytoplasm]

1772. r_0760_rvs_complex_formation
   2 YFL017C_folding [nucleus] -> r_0760_rvs_complex [cytoplasm]

1773. r_0761_1_fwd_complex_formation
   YJL071W_folding [mitochondrion] -> r_0761_1_fwd_complex [cytoplasm]

1774. r_0761_1_rvs_complex_formation
   YJL071W_folding [mitochondrion] -> r_0761_1_rvs_complex [cytoplasm]

1775. r_0761_2_fwd_complex_formation
   YMR062C_folding [mitochondrion] -> r_0761_2_fwd_complex [cytoplasm]

1776. r_0761_2_rvs_complex_formation
   YMR062C_folding [mitochondrion] -> r_0761_2_rvs_complex [cytoplasm]

1777. r_0766_3_complex_formation
   4 YPL188W_folding [mitochondrion] -> r_0766_3_complex [cytoplasm]

1778. r_0767_1_complex_formation
   YDL042C_folding [nucleus] -> r_0767_1_complex [cytoplasm]

1779. r_0767_2_complex_formation
   YDR191W_folding [nucleus] -> r_0767_2_complex [cytoplasm]

1780. r_0767_3_complex_formation
   YOL068C_folding [nucleus] -> r_0767_3_complex [cytoplasm]

1781. r_0767_5_complex_formation
   3 YPL015C_folding [nucleus] -> r_0767_5_complex [cytoplasm]

1782. r_0768_complex_formation
   YHR074W_folding [nucleus] -> r_0768_complex [cytoplasm]

1783. r_0769_fwd_complex_formation
   YHR074W_folding [nucleus] -> r_0769_fwd_complex [cytoplasm]

1784. r_0769_rvs_complex_formation
   YHR074W_folding [nucleus] -> r_0769_rvs_complex [cytoplasm]

1785. r_0770_1_complex_formation
   YDL085W_folding [mitochondrion] -> r_0770_1_complex [cytoplasm]

1786. r_0770_2_complex_formation
   YMR145C_folding [mitochondrion] -> r_0770_2_complex [cytoplasm]

1787. r_0772_3_complex_formation
   4 YPL188W_folding [mitochondrion] -> r_0772_3_complex [cytoplasm]

1788. r_0773_complex_formation
   2 YML120C_folding [mitochondrion] -> r_0773_complex [cytoplasm]

1789. r_0783_1_complex_formation
   YCL047C_folding [nucleus] -> r_0783_1_complex [cytoplasm]

1790. r_0783_2_complex_formation
   YLR328W_folding [nucleus] -> r_0783_2_complex [cytoplasm]

1791. r_0784_1_complex_formation
   YGR010W_folding [nucleus] -> r_0784_1_complex [cytoplasm]

1792. r_0784_2_complex_formation
   YLR328W_folding [nucleus] -> r_0784_2_complex [cytoplasm]

1793. r_0785_1_complex_formation
   YGR010W_folding [nucleus] -> r_0785_1_complex [cytoplasm]

1794. r_0785_2_complex_formation
   YLR328W_folding [nucleus] -> r_0785_2_complex [cytoplasm]

1795. r_0804_2_complex_formation
   YLL001W_folding [mitochondrion] -> r_0804_2_complex [cytoplasm]

1796. r_0815_2_fwd_complex_formation
   YML082W_folding [nucleus] -> r_0815_2_fwd_complex [cytoplasm]

1797. r_0815_2_rvs_complex_formation
   YML082W_folding [nucleus] -> r_0815_2_rvs_complex [cytoplasm]

1798. r_0818_complex_formation
   YMR062C_folding [mitochondrion] -> r_0818_complex [cytoplasm]

1799. r_0820_1_fwd_complex_formation
   2 YML106W_folding [nucleus] -> r_0820_1_fwd_complex [cytoplasm]

1800. r_0820_1_rvs_complex_formation
   2 YML106W_folding [nucleus] -> r_0820_1_rvs_complex [cytoplasm]

1801. r_0844_complex_formation
   4 YJR019C_folding [mitochondrion] -> r_0844_complex [cytoplasm]

1802. r_0845_complex_formation
   4 YJR019C_folding [mitochondrion] -> r_0845_complex [cytoplasm]

1803. r_0847_complex_formation
   4 YJR019C_folding [mitochondrion] -> r_0847_complex [cytoplasm]

1804. r_0848_complex_formation
   4 YJR019C_folding [mitochondrion] -> r_0848_complex [cytoplasm]

1805. r_0849_complex_formation
   4 YJR019C_folding [mitochondrion] -> r_0849_complex [cytoplasm]

1806. r_0850_complex_formation
   4 YJR019C_folding [mitochondrion] -> r_0850_complex [cytoplasm]

1807. r_0853_complex_formation
   YPR047W_folding [mitochondrion] -> r_0853_complex [cytoplasm]

1808. r_0882_fwd_complex_formation
   YEL058W_folding [nucleus] -> r_0882_fwd_complex [cytoplasm]

1809. r_0882_rvs_complex_formation
   YEL058W_folding [nucleus] -> r_0882_rvs_complex [cytoplasm]

1810. r_0890_fwd_complex_formation
   YEL058W_folding [nucleus] -> r_0890_fwd_complex [cytoplasm]

1811. r_0890_rvs_complex_formation
   YEL058W_folding [nucleus] -> r_0890_rvs_complex [cytoplasm]

1812. r_0906_1_complex_formation
   YKL088W_folding [cytoplasm] + YKR072C_folding [nucleus] + YOR054C_folding [cytoplasm] -> r_0906_1_complex [cytoplasm]

1813. r_0906_2_complex_formation
   YKL088W_folding [cytoplasm] + YKR072C_folding [nucleus] -> r_0906_2_complex [cytoplasm]

1814. r_0908_complex_formation
   YAR015W_folding [nucleus] -> r_0908_complex [cytoplasm]

1815. r_0917_complex_formation
   YGR208W_folding [nucleus] -> r_0917_complex [cytoplasm]

1816. r_0921_complex_formation
   2 YDR294C_folding [endoplasmic reticulum] -> r_0921_complex [cytoplasm]

1817. r_0935_complex_formation
   8 YGL040C_folding [nucleus] -> r_0935_complex [cytoplasm]

1818. r_0940_complex_formation
   YLR142W_folding [mitochondrion] -> r_0940_complex [cytoplasm]

1819. r_0942_complex_formation
   YER014W_folding [mitochondrion] -> r_0942_complex [cytoplasm]

1820. r_0953_complex_formation
   2 YBR035C_folding [mitochondrion] -> r_0953_complex [cytoplasm]

1821. r_0954_complex_formation
   2 YBR035C_folding [mitochondrion] -> r_0954_complex [cytoplasm]

1822. r_0955_fwd_complex_formation
   2 YBR035C_folding [mitochondrion] -> r_0955_fwd_complex [cytoplasm]

1823. r_0955_rvs_complex_formation
   2 YBR035C_folding [mitochondrion] -> r_0955_rvs_complex [cytoplasm]

1824. r_0956_complex_formation
   2 YBR035C_folding [mitochondrion] -> r_0956_complex [cytoplasm]

1825. r_0963_complex_formation
   YML110C_folding [mitochondrion] + YDR204W_folding [mitochondrion] + YGL119W_folding [mitochondrion] + YGR255C_folding [mitochondrion] + YLR201C_folding [mitochondrion] + YOL096C_folding [mitochondrion] + YOR125C_folding [mitochondrion] -> r_0963_complex [cytoplasm]

1826. r_0965_complex_formation
   YDR236C_folding [mitochondrion] -> r_0965_complex [cytoplasm]

1827. r_0966_complex_formation
   YDR236C_folding [mitochondrion] -> r_0966_complex [cytoplasm]

1828. r_0967_complex_formation
   5 YOL143C_folding [nucleus] -> r_0967_complex [cytoplasm]

1829. r_0974_2_complex_formation
   2 YGR180C_folding [nucleus] -> r_0974_2_complex [cytoplasm]

1830. r_0974_4_complex_formation
   2 YJL026W_folding [nucleus] -> r_0974_4_complex [cytoplasm]

1831. r_0975_2_complex_formation
   2 YGR180C_folding [nucleus] -> r_0975_2_complex [cytoplasm]

1832. r_0975_4_complex_formation
   2 YJL026W_folding [nucleus] -> r_0975_4_complex [cytoplasm]

1833. r_0976_2_complex_formation
   2 YGR180C_folding [nucleus] -> r_0976_2_complex [cytoplasm]

1834. r_0976_4_complex_formation
   2 YJL026W_folding [nucleus] -> r_0976_4_complex [cytoplasm]

1835. r_0977_2_complex_formation
   2 YGR180C_folding [nucleus] -> r_0977_2_complex [cytoplasm]

1836. r_0977_4_complex_formation
   2 YJL026W_folding [nucleus] -> r_0977_4_complex [cytoplasm]

1837. r_0978_2_complex_formation
   2 YGR180C_folding [nucleus] -> r_0978_2_complex [cytoplasm]

1838. r_0978_4_complex_formation
   2 YJL026W_folding [nucleus] -> r_0978_4_complex [cytoplasm]

1839. r_0979_2_complex_formation
   2 YGR180C_folding [nucleus] -> r_0979_2_complex [cytoplasm]

1840. r_0979_4_complex_formation
   2 YJL026W_folding [nucleus] -> r_0979_4_complex [cytoplasm]

1841. r_0982_fwd_complex_formation
   4 YOR095C_folding [nucleus] -> r_0982_fwd_complex [cytoplasm]

1842. r_0982_rvs_complex_formation
   4 YOR095C_folding [nucleus] -> r_0982_rvs_complex [cytoplasm]

1843. r_0983_complex_formation
   YNL129W_folding [vacuole] -> r_0983_complex [cytoplasm]

1844. r_0985_complex_formation
   YML110C_folding [mitochondrion] + YDR204W_folding [mitochondrion] + YGL119W_folding [mitochondrion] + YGR255C_folding [mitochondrion] + YLR201C_folding [mitochondrion] + YOL096C_folding [mitochondrion] + YOR125C_folding [mitochondrion] -> r_0985_complex [cytoplasm]

1845. r_0986_complex_formation
   YML008C_folding [mitochondrion] -> r_0986_complex [cytoplasm]

1846. r_0995_2_complex_formation
   YHR011W_folding [mitochondrion] -> r_0995_2_complex [cytoplasm]

1847. r_1001_complex_formation
   YPR069C_folding [nucleus] -> r_1001_complex [cytoplasm]

1848. r_1003_complex_formation
   2 YDR294C_folding [endoplasmic reticulum] -> r_1003_complex [cytoplasm]

1849. r_1010_complex_formation
   YGR175C_folding [endoplasmic reticulum] -> r_1010_complex [cytoplasm]

1850. r_1011_complex_formation
   YGR175C_folding [endoplasmic reticulum] -> r_1011_complex [cytoplasm]

1851. r_1021_1_fwd_complex_formation
   YDR178W_folding [mitochondrion] + YJL045W_folding [mitochondrion] + YKL141W_folding [mitochondrion] + YLL041C_folding [mitochondrion] -> r_1021_1_fwd_complex [cytoplasm]

1852. r_1021_1_rvs_complex_formation
   YDR178W_folding [mitochondrion] + YJL045W_folding [mitochondrion] + YKL141W_folding [mitochondrion] + YLL041C_folding [mitochondrion] -> r_1021_1_rvs_complex [cytoplasm]

1853. r_1021_2_fwd_complex_formation
   YDR178W_folding [mitochondrion] + YKL141W_folding [mitochondrion] + YLL041C_folding [mitochondrion] + YKL148C_folding [mitochondrion] -> r_1021_2_fwd_complex [cytoplasm]

1854. r_1021_2_rvs_complex_formation
   YDR178W_folding [mitochondrion] + YKL141W_folding [mitochondrion] + YLL041C_folding [mitochondrion] + YKL148C_folding [mitochondrion] -> r_1021_2_rvs_complex [cytoplasm]

1855. r_1021_3_fwd_complex_formation
   YJL045W_folding [mitochondrion] + YKL141W_folding [mitochondrion] + YLL041C_folding [mitochondrion] + YLR164W_folding [mitochondrion] -> r_1021_3_fwd_complex [cytoplasm]

1856. r_1021_3_rvs_complex_formation
   YJL045W_folding [mitochondrion] + YKL141W_folding [mitochondrion] + YLL041C_folding [mitochondrion] + YLR164W_folding [mitochondrion] -> r_1021_3_rvs_complex [cytoplasm]

1857. r_1022_complex_formation
   YGR244C_folding [mitochondrion] + YOR142W_folding [mitochondrion] -> r_1022_complex [cytoplasm]

1858. r_1026_complex_formation
   YCL050C_folding [nucleus] -> r_1026_complex [cytoplasm]

1859. r_1031_1_fwd_complex_formation
   YKL132C_folding [mitochondrion] -> r_1031_1_fwd_complex [cytoplasm]

1860. r_1031_1_rvs_complex_formation
   YKL132C_folding [mitochondrion] -> r_1031_1_rvs_complex [cytoplasm]

1861. r_1031_2_fwd_complex_formation
   YOR241W_folding [mitochondrion] -> r_1031_2_fwd_complex [cytoplasm]

1862. r_1031_2_rvs_complex_formation
   YOR241W_folding [mitochondrion] -> r_1031_2_rvs_complex [cytoplasm]

1863. r_1032_complex_formation
   YBR092C_folding [endoplasmic reticulum] -> r_1032_complex [cytoplasm]

1864. r_1033_complex_formation
   YBR092C_folding [endoplasmic reticulum] -> r_1033_complex [cytoplasm]

1865. r_1041_complex_formation
   YCR053W_folding [nucleus] -> r_1041_complex [cytoplasm]

1866. r_1043_complex_formation
   2 YKL194C_folding [mitochondrion] -> r_1043_complex [cytoplasm]

1867. r_1045_complex_formation
   YOR074C_folding [nucleus] -> r_1045_complex [cytoplasm]

1868. r_1047_complex_formation
   YBR003W_folding [mitochondrion] -> r_1047_complex [cytoplasm]

1869. r_1048_1_fwd_complex_formation
   YGR043C_folding [nucleus] -> r_1048_1_fwd_complex [cytoplasm]

1870. r_1048_1_rvs_complex_formation
   YGR043C_folding [nucleus] -> r_1048_1_rvs_complex [cytoplasm]

1871. r_1048_2_fwd_complex_formation
   YLR354C_folding [nucleus] -> r_1048_2_fwd_complex [cytoplasm]

1872. r_1048_2_rvs_complex_formation
   YLR354C_folding [nucleus] -> r_1048_2_rvs_complex [cytoplasm]

1873. r_1049_1_fwd_complex_formation
   2 YBR117C_folding [nucleus] -> r_1049_1_fwd_complex [cytoplasm]

1874. r_1049_1_rvs_complex_formation
   2 YBR117C_folding [nucleus] -> r_1049_1_rvs_complex [cytoplasm]

1875. r_1050_1_fwd_complex_formation
   2 YBR117C_folding [nucleus] -> r_1050_1_fwd_complex [cytoplasm]

1876. r_1050_1_rvs_complex_formation
   2 YBR117C_folding [nucleus] -> r_1050_1_rvs_complex [cytoplasm]

1877. r_1055_complex_formation
   YGL026C_folding [nucleus] -> r_1055_complex [cytoplasm]

1878. r_1058_complex_formation
   YDR268W_folding [mitochondrion] -> r_1058_complex [cytoplasm]

1879. r_1067_complex_formation
   YPL097W_folding [mitochondrion] -> r_1067_complex [cytoplasm]

1880. r_1088_fwd_complex_formation
   YHR208W_folding [mitochondrion] -> r_1088_fwd_complex [cytoplasm]

1881. r_1088_rvs_complex_formation
   YHR208W_folding [mitochondrion] -> r_1088_rvs_complex [cytoplasm]

1882. r_1095_1_fwd_complex_formation
   YFL001W_folding [nucleus] -> r_1095_1_fwd_complex [cytoplasm]

1883. r_1095_1_rvs_complex_formation
   YFL001W_folding [nucleus] -> r_1095_1_rvs_complex [cytoplasm]

1884. r_1095_2_fwd_complex_formation
   YGL063W_folding [mitochondrion] -> r_1095_2_fwd_complex [cytoplasm]

1885. r_1095_2_rvs_complex_formation
   YGL063W_folding [mitochondrion] -> r_1095_2_rvs_complex [cytoplasm]

1886. r_1095_3_fwd_complex_formation
   YNL292W_folding [nucleus] -> r_1095_3_fwd_complex [cytoplasm]

1887. r_1095_3_rvs_complex_formation
   YNL292W_folding [nucleus] -> r_1095_3_rvs_complex [cytoplasm]

1888. r_1095_4_fwd_complex_formation
   YPL212C_folding [nucleus] -> r_1095_4_fwd_complex [cytoplasm]

1889. r_1095_4_rvs_complex_formation
   YPL212C_folding [nucleus] -> r_1095_4_rvs_complex [cytoplasm]

1890. r_1099_1_fwd_complex_formation
   YOR222W_folding [mitochondrion] -> r_1099_1_fwd_complex [cytoplasm]

1891. r_1099_1_rvs_complex_formation
   YOR222W_folding [mitochondrion] -> r_1099_1_rvs_complex [cytoplasm]

1892. r_1099_2_fwd_complex_formation
   YPL134C_folding [mitochondrion] -> r_1099_2_fwd_complex [cytoplasm]

1893. r_1099_2_rvs_complex_formation
   YPL134C_folding [mitochondrion] -> r_1099_2_rvs_complex [cytoplasm]

1894. r_1110_1_fwd_complex_formation
   YBL030C_folding [mitochondrion] -> r_1110_1_fwd_complex [cytoplasm]

1895. r_1110_1_rvs_complex_formation
   YBL030C_folding [mitochondrion] -> r_1110_1_rvs_complex [cytoplasm]

1896. r_1110_2_fwd_complex_formation
   YBR085W_folding [mitochondrion] -> r_1110_2_fwd_complex [cytoplasm]

1897. r_1110_2_rvs_complex_formation
   YBR085W_folding [mitochondrion] -> r_1110_2_rvs_complex [cytoplasm]

1898. r_1110_3_fwd_complex_formation
   YMR056C_folding [mitochondrion] -> r_1110_3_fwd_complex [cytoplasm]

1899. r_1110_3_rvs_complex_formation
   YMR056C_folding [mitochondrion] -> r_1110_3_rvs_complex [cytoplasm]

1900. r_1112_fwd_complex_formation
   YMR241W_folding [mitochondrion] -> r_1112_fwd_complex [cytoplasm]

1901. r_1112_rvs_complex_formation
   YMR241W_folding [mitochondrion] -> r_1112_rvs_complex [cytoplasm]

1902. r_1118_complex_formation
   YPR021C_folding [mitochondrion] -> r_1118_complex [cytoplasm]

1903. r_1120_complex_formation
   YOR100C_folding [mitochondrion] -> r_1120_complex [cytoplasm]

1904. r_1126_fwd_complex_formation
   YBR291C_folding [mitochondrion] -> r_1126_fwd_complex [cytoplasm]

1905. r_1126_rvs_complex_formation
   YBR291C_folding [mitochondrion] -> r_1126_rvs_complex [cytoplasm]

1906. r_1127_fwd_complex_formation
   YBR291C_folding [mitochondrion] -> r_1127_fwd_complex [cytoplasm]

1907. r_1127_rvs_complex_formation
   YBR291C_folding [mitochondrion] -> r_1127_rvs_complex [cytoplasm]

1908. r_1128_fwd_complex_formation
   YBR291C_folding [mitochondrion] -> r_1128_fwd_complex [cytoplasm]

1909. r_1128_rvs_complex_formation
   YBR291C_folding [mitochondrion] -> r_1128_rvs_complex [cytoplasm]

1910. r_1129_complex_formation
   YHR002W_folding [mitochondrion] -> r_1129_complex [cytoplasm]

1911. r_1130_complex_formation
   YBR192W_folding [mitochondrion] -> r_1130_complex [cytoplasm]

1912. r_1131_complex_formation
   YBR192W_folding [mitochondrion] -> r_1131_complex [cytoplasm]

1913. r_1151_complex_formation
   YIL134W_folding [mitochondrion] -> r_1151_complex [cytoplasm]

1914. r_1171_3_complex_formation
   YPL189W_folding [endoplasmic reticulum] -> r_1171_3_complex [cytoplasm]

1915. r_1175_complex_formation
   YDL198C_folding [mitochondrion] -> r_1175_complex [cytoplasm]

1916. r_1179_1_complex_formation
   YJL133W_folding [mitochondrion] -> r_1179_1_complex [cytoplasm]

1917. r_1179_2_complex_formation
   YKR052C_folding [mitochondrion] -> r_1179_2_complex [cytoplasm]

1918. r_1186_2_fwd_complex_formation
   YDR508C_folding [mitochondrion] -> r_1186_2_fwd_complex [cytoplasm]

1919. r_1186_2_rvs_complex_formation
   YDR508C_folding [mitochondrion] -> r_1186_2_rvs_complex [cytoplasm]

1920. r_1192_5_fwd_complex_formation
   YDR508C_folding [mitochondrion] -> r_1192_5_fwd_complex [cytoplasm]

1921. r_1192_5_rvs_complex_formation
   YDR508C_folding [mitochondrion] -> r_1192_5_rvs_complex [cytoplasm]

1922. r_1194_complex_formation
   YPR021C_folding [mitochondrion] -> r_1194_complex [cytoplasm]

1923. r_1199_2_fwd_complex_formation
   YDR508C_folding [mitochondrion] -> r_1199_2_fwd_complex [cytoplasm]

1924. r_1199_2_rvs_complex_formation
   YDR508C_folding [mitochondrion] -> r_1199_2_rvs_complex [cytoplasm]

1925. r_1211_5_fwd_complex_formation
   YDR508C_folding [mitochondrion] -> r_1211_5_fwd_complex [cytoplasm]

1926. r_1211_5_rvs_complex_formation
   YDR508C_folding [mitochondrion] -> r_1211_5_rvs_complex [cytoplasm]

1927. r_1214_4_fwd_complex_formation
   YDR508C_folding [mitochondrion] -> r_1214_4_fwd_complex [cytoplasm]

1928. r_1214_4_rvs_complex_formation
   YDR508C_folding [mitochondrion] -> r_1214_4_rvs_complex [cytoplasm]

1929. r_1217_2_fwd_complex_formation
   YDR508C_folding [mitochondrion] -> r_1217_2_fwd_complex [cytoplasm]

1930. r_1217_2_rvs_complex_formation
   YDR508C_folding [mitochondrion] -> r_1217_2_rvs_complex [cytoplasm]

1931. r_1218_4_fwd_complex_formation
   YDR508C_folding [mitochondrion] -> r_1218_4_fwd_complex [cytoplasm]

1932. r_1218_4_rvs_complex_formation
   YDR508C_folding [mitochondrion] -> r_1218_4_rvs_complex [cytoplasm]

1933. r_1226_complex_formation
   YLR348C_folding [mitochondrion] -> r_1226_complex [cytoplasm]

1934. r_1228_complex_formation
   YBR180W_folding [peroxisome] -> r_1228_complex [cytoplasm]

1935. r_1229_1_complex_formation
   YEL006W_folding [mitochondrion] -> r_1229_1_complex [cytoplasm]

1936. r_1229_2_complex_formation
   YIL006W_folding [mitochondrion] -> r_1229_2_complex [cytoplasm]

1937. r_1230_complex_formation
   YIL006W_folding [mitochondrion] -> r_1230_complex [cytoplasm]

1938. r_1231_complex_formation
   YIL006W_folding [mitochondrion] -> r_1231_complex [cytoplasm]

1939. r_1232_complex_formation
   YIL006W_folding [mitochondrion] -> r_1232_complex [cytoplasm]

1940. r_1237_complex_formation
   YOR130C_folding [mitochondrion] -> r_1237_complex [cytoplasm]

1941. r_1239_complex_formation
   YKL120W_folding [mitochondrion] -> r_1239_complex [cytoplasm]

1942. r_1245_1_complex_formation
   YER053C_folding [mitochondrion] -> r_1245_1_complex [cytoplasm]

1943. r_1245_2_complex_formation
   YJR077C_folding [mitochondrion] -> r_1245_2_complex [cytoplasm]

1944. r_1256_fwd_complex_formation
   YNL003C_folding [mitochondrion] -> r_1256_fwd_complex [cytoplasm]

1945. r_1256_rvs_complex_formation
   YNL003C_folding [mitochondrion] -> r_1256_rvs_complex [cytoplasm]

1946. r_1264_complex_formation
   YLR348C_folding [mitochondrion] -> r_1264_complex [cytoplasm]

1947. r_1265_complex_formation
   YJR095W_folding [mitochondrion] -> r_1265_complex [cytoplasm]

1948. r_1269_complex_formation
   YGR096W_folding [mitochondrion] -> r_1269_complex [cytoplasm]

1949. r_1275_complex_formation
   YBR192W_folding [mitochondrion] -> r_1275_complex [cytoplasm]

1950. r_1276_complex_formation
   YBR192W_folding [mitochondrion] -> r_1276_complex [cytoplasm]

1951. r_1574_fwd_complex_formation
   YKL120W_folding [mitochondrion] -> r_1574_fwd_complex [cytoplasm]

1952. r_1574_rvs_complex_formation
   YKL120W_folding [mitochondrion] -> r_1574_rvs_complex [cytoplasm]

1953. r_1619_complex_formation
   YER037W_folding [nucleus] -> r_1619_complex [cytoplasm]

1954. r_1623_complex_formation
   YER183C_folding [mitochondrion] -> r_1623_complex [cytoplasm]

1955. r_1624_complex_formation
   YER183C_folding [mitochondrion] -> r_1624_complex [cytoplasm]

1956. r_1642_fwd_complex_formation
   YPR011C_folding [mitochondrion] -> r_1642_fwd_complex [cytoplasm]

1957. r_1642_rvs_complex_formation
   YPR011C_folding [mitochondrion] -> r_1642_rvs_complex [cytoplasm]

1958. r_1657_complex_formation
   YBR147W_folding [mitochondrion] -> r_1657_complex [cytoplasm]

1959. r_1658_complex_formation
   YDR508C_folding [mitochondrion] -> r_1658_complex [cytoplasm]

1960. r_1805_2_fwd_complex_formation
   YGL104C_folding [mitochondrion] -> r_1805_2_fwd_complex [cytoplasm]

1961. r_1805_2_rvs_complex_formation
   YGL104C_folding [mitochondrion] -> r_1805_2_rvs_complex [cytoplasm]

1962. r_1811_fwd_complex_formation
   YPR058W_folding [mitochondrion] -> r_1811_fwd_complex [cytoplasm]

1963. r_1811_rvs_complex_formation
   YPR058W_folding [mitochondrion] -> r_1811_rvs_complex [cytoplasm]

1964. r_1837_complex_formation
   YBR147W_folding [mitochondrion] -> r_1837_complex [cytoplasm]

1965. r_1838_1_complex_formation
   YDL131W_folding [mitochondrion] -> r_1838_1_complex [cytoplasm]

1966. r_1882_complex_formation
   YOR100C_folding [mitochondrion] -> r_1882_complex [cytoplasm]

1967. r_1919_complex_formation
   YBR147W_folding [mitochondrion] -> r_1919_complex [cytoplasm]

1968. r_1935_complex_formation
   YDR508C_folding [mitochondrion] -> r_1935_complex [cytoplasm]

1969. r_1976_complex_formation
   YOR100C_folding [mitochondrion] -> r_1976_complex [cytoplasm]

1970. r_2034_1_complex_formation
   YGL080W_folding [mitochondrion] + YGR243W_folding [mitochondrion] -> r_2034_1_complex [cytoplasm]

1971. r_2034_2_complex_formation
   YGL080W_folding [mitochondrion] + YHR162W_folding [mitochondrion] -> r_2034_2_complex [cytoplasm]

1972. r_2045_fwd_complex_formation
   YDR508C_folding [mitochondrion] -> r_2045_fwd_complex [cytoplasm]

1973. r_2045_rvs_complex_formation
   YDR508C_folding [mitochondrion] -> r_2045_rvs_complex [cytoplasm]

1974. r_2072_complex_formation
   YDR508C_folding [mitochondrion] -> r_2072_complex [cytoplasm]

1975. r_2115_1_complex_formation
   4 YBR145W_folding [nucleus] -> r_2115_1_complex [cytoplasm]

1976. r_2116_1_complex_formation
   YMR110C_folding [mitochondrion] -> r_2116_1_complex [cytoplasm]

1977. r_2116_3_complex_formation
   YER073W_folding [mitochondrion] -> r_2116_3_complex [cytoplasm]

1978. r_2116_4_complex_formation
   YOR374W_folding [mitochondrion] -> r_2116_4_complex [cytoplasm]

1979. r_2126_complex_formation
   2 YKR043C_folding [nucleus] -> r_2126_complex [cytoplasm]

1980. r_2131_complex_formation
   2 YDL066W_folding [mitochondrion] -> r_2131_complex [cytoplasm]

1981. r_2132_1_complex_formation
   YOR222W_folding [mitochondrion] -> r_2132_1_complex [cytoplasm]

1982. r_2132_2_complex_formation
   YPL134C_folding [mitochondrion] -> r_2132_2_complex [cytoplasm]

1983. r_2142_complex_formation
   YKL192C_folding [mitochondrion] + YER061C_folding [mitochondrion] -> r_2142_complex [cytoplasm]

1984. r_2143_complex_formation
   YKL192C_folding [mitochondrion] + YER061C_folding [mitochondrion] -> r_2143_complex [cytoplasm]

1985. r_2144_complex_formation
   YKL192C_folding [mitochondrion] + YER061C_folding [mitochondrion] -> r_2144_complex [cytoplasm]

1986. r_2145_complex_formation
   2 YKL055C_folding [mitochondrion] -> r_2145_complex [cytoplasm]

1987. r_2146_complex_formation
   2 YKL055C_folding [mitochondrion] -> r_2146_complex [cytoplasm]

1988. r_2147_complex_formation
   2 YKL055C_folding [mitochondrion] -> r_2147_complex [cytoplasm]

1989. r_2148_fwd_complex_formation
   YHR067W_folding [mitochondrion] -> r_2148_fwd_complex [cytoplasm]

1990. r_2148_rvs_complex_formation
   YHR067W_folding [mitochondrion] -> r_2148_rvs_complex [cytoplasm]

1991. r_2149_fwd_complex_formation
   YHR067W_folding [mitochondrion] -> r_2149_fwd_complex [cytoplasm]

1992. r_2149_rvs_complex_formation
   YHR067W_folding [mitochondrion] -> r_2149_rvs_complex [cytoplasm]

1993. r_2150_fwd_complex_formation
   YHR067W_folding [mitochondrion] -> r_2150_fwd_complex [cytoplasm]

1994. r_2150_rvs_complex_formation
   YHR067W_folding [mitochondrion] -> r_2150_rvs_complex [cytoplasm]

1995. r_2151_complex_formation
   YBR026C_folding [mitochondrion] -> r_2151_complex [cytoplasm]

1996. r_2152_complex_formation
   YBR026C_folding [mitochondrion] -> r_2152_complex [cytoplasm]

1997. r_2153_complex_formation
   YBR026C_folding [mitochondrion] -> r_2153_complex [cytoplasm]

1998. r_2154_complex_formation
   YJL196C_folding [endoplasmic reticulum] -> r_2154_complex [cytoplasm]

1999. r_2155_complex_formation
   YJL196C_folding [endoplasmic reticulum] -> r_2155_complex [cytoplasm]

2000. r_2156_complex_formation
   YCR034W_folding [endoplasmic reticulum] -> r_2156_complex [cytoplasm]

2001. r_2157_1_complex_formation
   YCR034W_folding [endoplasmic reticulum] -> r_2157_1_complex [cytoplasm]

2002. r_2157_2_complex_formation
   YLR372W_folding [endoplasmic reticulum] -> r_2157_2_complex [cytoplasm]

2003. r_2158_1_complex_formation
   YCR034W_folding [endoplasmic reticulum] -> r_2158_1_complex [cytoplasm]

2004. r_2158_2_complex_formation
   YLR372W_folding [endoplasmic reticulum] -> r_2158_2_complex [cytoplasm]

2005. r_2159_1_complex_formation
   YCR034W_folding [endoplasmic reticulum] -> r_2159_1_complex [cytoplasm]

2006. r_2159_2_complex_formation
   YLR372W_folding [endoplasmic reticulum] -> r_2159_2_complex [cytoplasm]

2007. r_2160_complex_formation
   YLR372W_folding [endoplasmic reticulum] -> r_2160_complex [cytoplasm]

2008. r_2232_complex_formation
   4 YJR019C_folding [mitochondrion] -> r_2232_complex [cytoplasm]

2009. r_2233_complex_formation
   4 YJR019C_folding [mitochondrion] -> r_2233_complex [cytoplasm]

2010. r_2234_complex_formation
   4 YJR019C_folding [mitochondrion] -> r_2234_complex [cytoplasm]

2011. r_2235_complex_formation
   4 YJR019C_folding [mitochondrion] -> r_2235_complex [cytoplasm]

2012. r_2236_complex_formation
   YGL205W_folding [peroxisome] -> r_2236_complex [cytoplasm]

2013. r_2237_complex_formation
   YGL205W_folding [peroxisome] -> r_2237_complex [cytoplasm]

2014. r_2238_complex_formation
   YGL205W_folding [peroxisome] -> r_2238_complex [cytoplasm]

2015. r_2239_complex_formation
   YGL205W_folding [peroxisome] -> r_2239_complex [cytoplasm]

2016. r_2240_complex_formation
   YGL205W_folding [peroxisome] -> r_2240_complex [cytoplasm]

2017. r_2241_complex_formation
   YGL205W_folding [peroxisome] -> r_2241_complex [cytoplasm]

2018. r_2242_complex_formation
   YGL205W_folding [peroxisome] -> r_2242_complex [cytoplasm]

2019. r_2243_complex_formation
   YGL205W_folding [peroxisome] -> r_2243_complex [cytoplasm]

2020. r_2244_complex_formation
   YGL205W_folding [peroxisome] -> r_2244_complex [cytoplasm]

2021. r_2245_complex_formation
   YGL205W_folding [peroxisome] -> r_2245_complex [cytoplasm]

2022. r_2246_complex_formation
   YGL205W_folding [peroxisome] -> r_2246_complex [cytoplasm]

2023. r_2247_complex_formation
   YGL205W_folding [peroxisome] -> r_2247_complex [cytoplasm]

2024. r_2248_complex_formation
   YKR009C_folding [peroxisome] -> r_2248_complex [cytoplasm]

2025. r_2249_complex_formation
   YKR009C_folding [peroxisome] -> r_2249_complex [cytoplasm]

2026. r_2250_complex_formation
   YKR009C_folding [peroxisome] -> r_2250_complex [cytoplasm]

2027. r_2251_complex_formation
   YKR009C_folding [peroxisome] -> r_2251_complex [cytoplasm]

2028. r_2252_complex_formation
   YKR009C_folding [peroxisome] -> r_2252_complex [cytoplasm]

2029. r_2253_complex_formation
   YKR009C_folding [peroxisome] -> r_2253_complex [cytoplasm]

2030. r_2254_complex_formation
   YKR009C_folding [peroxisome] -> r_2254_complex [cytoplasm]

2031. r_2255_complex_formation
   YKR009C_folding [peroxisome] -> r_2255_complex [cytoplasm]

2032. r_2256_complex_formation
   YKR009C_folding [peroxisome] -> r_2256_complex [cytoplasm]

2033. r_2257_complex_formation
   YKR009C_folding [peroxisome] -> r_2257_complex [cytoplasm]

2034. r_2258_complex_formation
   YKR009C_folding [peroxisome] -> r_2258_complex [cytoplasm]

2035. r_2259_complex_formation
   YKR009C_folding [peroxisome] -> r_2259_complex [cytoplasm]

2036. r_2260_complex_formation
   YKR009C_folding [peroxisome] -> r_2260_complex [cytoplasm]

2037. r_2261_complex_formation
   YKR009C_folding [peroxisome] -> r_2261_complex [cytoplasm]

2038. r_2262_complex_formation
   YKR009C_folding [peroxisome] -> r_2262_complex [cytoplasm]

2039. r_2263_complex_formation
   YKR009C_folding [peroxisome] -> r_2263_complex [cytoplasm]

2040. r_2264_complex_formation
   YKR009C_folding [peroxisome] -> r_2264_complex [cytoplasm]

2041. r_2265_complex_formation
   YKR009C_folding [peroxisome] -> r_2265_complex [cytoplasm]

2042. r_2266_complex_formation
   YKR009C_folding [peroxisome] -> r_2266_complex [cytoplasm]

2043. r_2267_complex_formation
   YKR009C_folding [peroxisome] -> r_2267_complex [cytoplasm]

2044. r_2268_complex_formation
   YKR009C_folding [peroxisome] -> r_2268_complex [cytoplasm]

2045. r_2269_complex_formation
   YKR009C_folding [peroxisome] -> r_2269_complex [cytoplasm]

2046. r_2270_complex_formation
   YKR009C_folding [peroxisome] -> r_2270_complex [cytoplasm]

2047. r_2271_complex_formation
   YKR009C_folding [peroxisome] -> r_2271_complex [cytoplasm]

2048. r_2272_complex_formation
   YKR009C_folding [peroxisome] -> r_2272_complex [cytoplasm]

2049. r_2273_complex_formation
   YKR009C_folding [peroxisome] -> r_2273_complex [cytoplasm]

2050. r_2274_complex_formation
   YKR009C_folding [peroxisome] -> r_2274_complex [cytoplasm]

2051. r_2275_complex_formation
   YKR009C_folding [peroxisome] -> r_2275_complex [cytoplasm]

2052. r_2276_complex_formation
   YKR009C_folding [peroxisome] -> r_2276_complex [cytoplasm]

2053. r_2277_complex_formation
   YKR009C_folding [peroxisome] -> r_2277_complex [cytoplasm]

2054. r_2278_complex_formation
   YKR009C_folding [peroxisome] -> r_2278_complex [cytoplasm]

2055. r_2279_complex_formation
   YKR009C_folding [peroxisome] -> r_2279_complex [cytoplasm]

2056. r_2280_complex_formation
   YKR009C_folding [peroxisome] -> r_2280_complex [cytoplasm]

2057. r_2281_complex_formation
   YKR009C_folding [peroxisome] -> r_2281_complex [cytoplasm]

2058. r_2282_complex_formation
   YKR009C_folding [peroxisome] -> r_2282_complex [cytoplasm]

2059. r_2283_complex_formation
   2 YIL160C_folding [mitochondrion] -> r_2283_complex [cytoplasm]

2060. r_2284_complex_formation
   2 YIL160C_folding [mitochondrion] -> r_2284_complex [cytoplasm]

2061. r_2285_complex_formation
   2 YIL160C_folding [mitochondrion] -> r_2285_complex [cytoplasm]

2062. r_2286_complex_formation
   2 YIL160C_folding [mitochondrion] -> r_2286_complex [cytoplasm]